Nicotinate and nicotinamide metabolism in an organism or community that the file does not name
Subsystem of bin7.fa_assembly.RAST.mdl (vicru93/Community-scale-metabolic-modelling-in-AD), a genome-scale metabolic model of an organism or community that the file does not name. It holds 8 reactions and 9 genes.
The model file names no subsystems; reactions are grouped by the subsystem or pathway that their identifiers have in BiGG, VMH, KEGG or MetaCyc, so a group may be only a fragment of its pathway.

1. Nicotinamide-D-ribonucleotide amidohydrolase (rxn01669_c0), EC 3.5.1.42
   H2O + Nicotinamide ribonucleotide <-> NH3 + Nicotinate ribonucleotide  (cytosol)
   Genes: bin7.fa_assembly.RAST.CDS.300
   Rhea 12401, 12403; KEGG R02322; MetaNetX MNXR101969

2. Nicotinate D-ribonucleotide phosphohydrolase (rxn02400_c0), EC 3.1.3.5
   H2O + Nicotinate ribonucleotide -> Phosphate + Nicotinate D-ribonucleoside  (cytosol)
   Genes: bin7.fa_assembly.RAST.CDS.456 and bin7.fa_assembly.RAST.CDS.456_mRNA
   Rhea 30938; KEGG R03346; MetaNetX MNXR102027

3. ATP:nicotinamide-nucleotide adenylyltransferase (rxn02155_c0), EC 2.7.7.18, 2.7.7.1
   ATP + Nicotinate ribonucleotide <-> PPi + Deamido-NAD  (cytosol)
   Genes: bin7.fa_assembly.RAST.CDS.587_mRNA and bin7.fa_assembly.RAST.CDS.587
   Rhea 22861, 22863; KEGG R03005; MetaNetX MNXR101978

4. deamido-NAD+:ammonia ligase (AMP-forming) (rxn00138_c0), EC 6.3.1.5, 6.3.5.1
   ATP + NH3 + Deamido-NAD -> NAD + PPi + AMP + 2 H+  (cytosol)
   Genes: bin7.fa_assembly.RAST.CDS.734_mRNA and bin7.fa_assembly.RAST.CDS.734
   Rhea 21191, 21189; KEGG R00189; MetaNetX MNXR101897

5. Nicotinate-nucleotide:pyrophosphate phosphoribosyltransferase (carboxylating) (rxn02402_c0), EC 2.4.2.19
   H+ + PRPP + Quinolinate -> CO2 + PPi + Nicotinate ribonucleotide  (cytosol)
   Genes: bin7.fa_assembly.RAST.CDS.428_mRNA and bin7.fa_assembly.RAST.CDS.428
   Rhea 12736, 12735; KEGG R03348; MetaNetX MNXR101980

6. ATP:nicotinamide-nucleotide adenylyltransferase (rxn00105_c0), EC 2.7.7.18, 2.7.7.1
   ATP + Nicotinamide ribonucleotide -> NAD + PPi  (cytosol)
   Genes: bin7.fa_assembly.RAST.CDS.587_mRNA and bin7.fa_assembly.RAST.CDS.587
   Rhea 21363, 21361; KEGG R00137; MetaNetX MNXR95841

7. NADP+ 2'-phosphohydrolase (rxn00088_c0), EC 3.1.3.-, 3.1.3.2
   H2O + NADP -> NAD + Phosphate  (cytosol)
   Rhea 28051, 28053; KEGG R00118; MetaNetX MNXR101798

8. Nicotinate D-ribonucleotide:diphosphate phosphoribosyltransferase (rxn01265_c0), EC 2.4.2.11
   Niacin + PRPP -> PPi + Nicotinate ribonucleotide  (cytosol)
   Rhea 13396, 36166; KEGG R01724; MetaNetX MNXR101910, MNXR101909